SRR9220534.asm1 (Gibbons-Lab/2021_microbiome_course_data): Membrane Lipid Metabolism
Organism: an organism or community that the file does not name
57 reactions and 21 genes.
The model file names no subsystems; reactions are grouped by the subsystem or pathway that their identifiers have in BiGG, VMH, KEGG or MetaCyc, so a group may be only a fragment of its pathway.

1. Acyl-CoA dehydrogenase (octadecanoyl-CoA) (ACOAD8f)
   FAD + Stearoyl-CoA (n-C18:0CoA) ⇌ FADH2 + Trans-Octadec-2-enoyl-CoA  (cytosol)
   Genes: k141_51_32 or k141_75_158
   Rhea 40843, 40844; MetaNetX MNXR95317

2. 3-cis-2-trans-enoyl-CoA isomerase (CTECOAI8), EC 5.3.3.8
   Octadecenoyl-CoA (n-C18:1CoA) ⇌ Trans-Octadec-2-enoyl-CoA  (cytosol)
   Genes: k141_52_5 or k141_64_15 or k141_75_161
   MetaNetX MNXR96942

3. 3-hydroxyacyl-CoA dehydratase (3-hydroxyoctadecanoyl-CoA) (ECOAH8), EC 4.2.1.134, 4.2.1.17
   (S)-3-Hydroxyoctadecanoyl-CoA ⇌ H2O + Trans-Octadec-2-enoyl-CoA  (cytosol)
   Genes: k141_52_5 or k141_64_15 or k141_64_90 or k141_75_161
   MetaNetX MNXR97893

4. 3-cis-2-trans-enoyl-CoA isomerase (CTECOAI6), EC 5.3.3.8
   Tetradecenoyl-CoA (n-C14:1CoA) ⇌ Trans-Tetradec-2-enoyl-CoA  (cytosol)
   Genes: k141_52_5 or k141_64_15 or k141_75_161
   MetaNetX MNXR96940

5. Acyl-CoA dehydrogenase (tetradecanoyl-CoA) (ACOAD6f), EC 1.3.3.6, 1.3.8.7, 1.3.8.8, 1.3.8.9, 1.3.99.-, 1.3.99.3
   FAD + Tetradecanoyl-CoA (n-C14:0CoA) ⇌ FADH2 + Trans-Tetradec-2-enoyl-CoA  (cytosol)
   Genes: k141_51_32 or k141_75_158
   Rhea 28358, 28359; KEGG R03990; MetaNetX MNXR95300

6. 3-hydroxyacyl-CoA dehydratase (3-hydroxytetradecanoyl-CoA) (ECOAH6), EC 4.2.1.17, 4.2.1.74
   (S)-3-Hydroxytetradecanoyl-CoA ⇌ H2O + Trans-Tetradec-2-enoyl-CoA  (cytosol)
   Genes: k141_108_278 or k141_52_5 or k141_64_15 or k141_64_90 or k141_75_161
   Rhea 31171, 31172; KEGG R04740; MetaNetX MNXR97891

7. 3-cis-2-trans-enoyl-CoA isomerase (CTECOAI7), EC 5.3.3.8
   Hexadecenoyl-CoA (n-C16:1CoA) ⇌ Trans-Hexadec-2-enoyl-CoA  (cytosol)
   Genes: k141_52_5 or k141_64_15 or k141_75_161
   MetaNetX MNXR96941

8. Acyl-CoA dehydrogenase (hexadecanoyl-CoA) (ACOAD7f), EC 1.3.3.6, 1.3.8.7, 1.3.8.8, 1.3.8.9, 1.3.99.-, 1.3.99.3
   FAD + Palmitoyl-CoA (n-C16:0CoA) ⇌ FADH2 + Trans-Hexadec-2-enoyl-CoA  (cytosol)
   Genes: k141_51_32 or k141_75_158
   Rhea 30747, 30748; KEGG R01279; MetaNetX MNXR95301

9. 3-hydroxyacyl-CoA dehydratase (3-hydroxyhexadecanoyl-CoA) (ECOAH7), EC 4.2.1.17, 4.2.1.74
   (S)-3-Hydroxyhexadecanoyl-CoA ⇌ H2O + Trans-Hexadec-2-enoyl-CoA  (cytosol)
   Genes: k141_108_278 or k141_52_5 or k141_64_15 or k141_64_90 or k141_75_161
   Rhea 31163, 31164; KEGG R04738; MetaNetX MNXR97892

10. 3-ketoacyl-CoA thiolase (ACACT10)
   3-Oxododecanoyl-CoA + CoA → Acetyl-CoA + Decanoyl-CoA (n-C10:0CoA)  (cytosol)
   Genes: k141_52_6 or k141_64_91 or k141_68_28

11. Acetyl-CoA C-acetyltransferase (ACACT1r), EC 2.3.1.9
   2 Acetyl-CoA ⇌ Acetoacetyl-CoA + CoA  (cytosol)
   Genes: k141_108_187 or k141_52_6 or k141_64_91 or k141_68_28
   Rhea 21036, 21037; KEGG R00238; MetaNetX MNXR95194

12. 3-hydroxyacyl-CoA dehydrogenase (acetoacetyl-CoA) (HACD1), EC 1.1.1.35
   Acetoacetyl-CoA + H+ + NADH ⇌ (S)-3-Hydroxybutanoyl-CoA + NAD+  (cytosol)
   Genes: k141_100_184 or k141_52_5 or k141_64_90
   Rhea 30799, 30800; KEGG R01975; MetaNetX MNXR100541

13. 3-hydroxyacyl-CoA dehydratase (3-hydroxybutanoyl-CoA) (ECOAH1), EC 4.2.1.150, 4.2.1.17, 4.2.1.55
   (S)-3-Hydroxybutanoyl-CoA ⇌ Crotonoyl-CoA + H2O  (cytosol)
   Genes: k141_52_5 or k141_64_15 or k141_64_90 or k141_75_161
   Rhea 26558, 26559; KEGG R03026; MetaNetX MNXR97883

14. Acyl-CoA dehydrogenase (butanoyl-CoA) (ACOAD1fr)
   Crotonoyl-CoA + FADH2 → Butanoyl-CoA + FAD  (cytosol)
   Genes: k141_37_271 or k141_37_275

15. Acetyl-CoA C-acyltransferase (butanoyl-CoA) (r) (ACACT2r), EC 2.3.1.16, 2.3.1.9
   Acetyl-CoA + Butanoyl-CoA ⇌ 3-Oxohexanoyl-CoA + CoA  (cytosol)
   Genes: k141_108_187 or k141_52_6 or k141_64_91 or k141_68_28
   Rhea 31111, 31112; KEGG R01177; MetaNetX MNXR95196

16. 3-ketoacyl-CoA thiolase (ACACT11)
   3-Oxohexanoyl-CoA + CoA → Acetyl-CoA + Butanoyl-CoA  (cytosol)
   Genes: k141_52_6 or k141_64_91 or k141_68_28

17. Acetyl-CoA C-acyltransferase (hexanoyl-CoA) (r) (ACACT3r), EC 2.3.1.9
   Acetyl-CoA + Hexanoyl-CoA (n-C6:0CoA) ⇌ 3-Oxooctanoyl-CoA + CoA  (cytosol)
   Genes: k141_108_187 or k141_52_6 or k141_64_91 or k141_68_28
   MetaNetX MNXR95197

18. 3-ketoacyl-CoA thiolase (ACACT8)
   3-Oxooctanoyl-CoA + CoA → Acetyl-CoA + Hexanoyl-CoA (n-C6:0CoA)  (cytosol)
   Genes: k141_52_6 or k141_64_91 or k141_68_28

19. Acetyl-CoA C-acyltransferase (octanoyl-CoA) (r) (ACACT4r), EC 2.3.1.16, 2.3.1.9
   Acetyl-CoA + Octanoyl-CoA (n-C8:0CoA) ⇌ 3-Oxodecanoyl-CoA + CoA  (cytosol)
   Genes: k141_108_187 or k141_52_6 or k141_64_91 or k141_68_28
   Rhea 31087, 31088; KEGG R03778; MetaNetX MNXR95198

20. 3-ketoacyl-CoA thiolase (ACACT13)
   3-Oxodecanoyl-CoA + CoA → Acetyl-CoA + Octanoyl-CoA (n-C8:0CoA)  (cytosol)
   Genes: k141_52_6 or k141_64_91 or k141_68_28

21. Acetyl-CoA C-acyltransferase (decanoyl-CoA) (r) (ACACT5r), EC 2.3.1.9
   Acetyl-CoA + Decanoyl-CoA (n-C10:0CoA) ⇌ 3-Oxododecanoyl-CoA + CoA  (cytosol)
   Genes: k141_108_187 or k141_52_6 or k141_64_91 or k141_68_28
   MetaNetX MNXR95199

22. 3-hydroxyacyl-CoA dehydrogenase (3-oxododecanoyl-CoA) (HACD5), EC 1.1.1.211, 1.1.1.35
   3-Oxododecanoyl-CoA + H+ + NADH ⇌ (S)-3-Hydroxydodecanoyl-CoA + NAD+  (cytosol)
   Genes: k141_52_5 or k141_64_90
   Rhea 31179, 31180; KEGG R04741; MetaNetX MNXR100546

23. 3-hydroxyacyl-CoA dehydratase (3-hydroxydodecanoyl-CoA) (ECOAH5), EC 4.2.1.17, 4.2.1.74
   (S)-3-Hydroxydodecanoyl-CoA ⇌ Trans-Dodec-2-enoyl-CoA + H2O  (cytosol)
   Genes: k141_52_5 or k141_64_15 or k141_64_90 or k141_75_161
   Rhea 31075, 31076; KEGG R04170; MetaNetX MNXR97890

24. Acyl-CoA dehydrogenase (dodecanoyl-CoA) (ACOAD5f), EC 1.3.3.6, 1.3.8.7, 1.3.8.8, 1.3.99.-, 1.3.99.3
   Dodecanoyl-CoA (n-C12:0CoA) + FAD ⇌ Trans-Dodec-2-enoyl-CoA + FADH2  (cytosol)
   Genes: k141_51_32 or k141_75_158
   Rhea 31039, 31040; KEGG R03857; MetaNetX MNXR95299

25. 3-hydroxyacyl-CoA dehydrogenase (3-oxododecanoyl-CoA) (HACD5i), EC 1.1.1.211, 1.1.1.35
   (S)-3-Hydroxydodecanoyl-CoA + NAD+ → 3-Oxododecanoyl-CoA + H+ + NADH  (cytosol)
   Genes: k141_52_5 or k141_64_90
   Rhea 31179, 31180; KEGG R04741; MetaNetX MNXR100546

26. Acetyl-CoA C-acyltransferase (dodecanoyl-CoA) (r) (ACACT6r), EC 2.3.1.16, 2.3.1.9
   Acetyl-CoA + Dodecanoyl-CoA (n-C12:0CoA) ⇌ 3-Oxotetradecanoyl-CoA + CoA  (cytosol)
   Genes: k141_108_187 or k141_52_6 or k141_64_91 or k141_68_28
   Rhea 31091, 31092; KEGG R03858; MetaNetX MNXR95201

27. 3-ketoacyl-CoA thiolase (ACACT9)
   3-Oxotetradecanoyl-CoA + CoA → Acetyl-CoA + Dodecanoyl-CoA (n-C12:0CoA)  (cytosol)
   Genes: k141_52_6 or k141_64_91 or k141_68_28

28. Acetyl-CoA C-acyltransferase (tetradecanoyl-CoA) (r) (ACACT7r), EC 2.3.1.155, 2.3.1.16, 2.3.1.9
   Acetyl-CoA + Tetradecanoyl-CoA (n-C14:0CoA) ⇌ 3-Oxohexadecanoyl-CoA + CoA  (cytosol)
   Genes: k141_108_187 or k141_52_6 or k141_64_91 or k141_68_28
   Rhea 18161, 18162; KEGG R03991; MetaNetX MNXR95203

29. 3-ketoacyl-CoA thiolase (ACACT12)
   3-Oxohexadecanoyl-CoA + CoA → Acetyl-CoA + Tetradecanoyl-CoA (n-C14:0CoA)  (cytosol)
   Genes: k141_52_6 or k141_64_91 or k141_68_28

30. Acetyl-CoA acyltransferase (hexadecanoyl-CoA), (r) (ACACT8r)
   3-Oxooctadecanoyl-CoA + CoA ⇌ Acetyl-CoA + Palmitoyl-CoA (n-C16:0CoA)  (cytosol)
   Genes: k141_108_187 or k141_52_6 or k141_64_91 or k141_68_28
   Rhea 35279, 35280; MetaNetX MNXR95204

31. Acetyl-CoA carboxylase (ACCOAC), EC 6.4.1.2
   Acetyl-CoA + ATP + Bicarbonate → ADP + H+ + Malonyl CoA + Phosphate  (cytosol)
   Genes: k141_64_66 or k141_75_17 or k141_99_17 or k141_99_18 or (k141_64_66 and k141_99_17) or (k141_75_17 and k141_99_17) or (k141_99_17 and k141_99_18) or (k141_64_66 and k141_75_17 and k141_99_17 and k141_99_18)
   Rhea 11308, 11309; KEGG R00742; MetaNetX MNXR95219

32. Malonyl-CoA-ACP transacylase (MCOATA), EC 2.3.1.-, 2.3.1.0, 2.3.1.39, 2.3.1.85, 2.3.1.86
   Acyl carrier protein + Malonyl CoA ⇌ CoA + Malonyl-[acyl-carrier protein]  (cytosol)
   Genes: k141_102_66 or (k141_102_66 and k141_102_68)
   KEGG R01626; MetaNetX MNXR101421

33. Acetyl-CoA:oxalate CoA-transferase (ACOXT)
   Acetyl-CoA + Oxalate ⇌ Acetate + Oxalyl-CoA  (cytosol)
   Genes: k141_64_107

34. Acetyl-CoA C-acyltransferase (3-oxovaleryl-CoA) (VCACT)
   Acetyl-CoA + Propanoyl-CoA ⇌ 3-Ocopentanoyl-CoA + CoA  (cytosol)
   Genes: k141_108_187 or k141_52_6 or k141_68_28
   MetaNetX MNXR105195

35. 3-hydroxyacyl-CoA dehydrogenase (3-hydroxyacyl-CoA dehydrogenase (3-oxovaleryl-CoA)) (HVCD)
   3-Ocopentanoyl-CoA + H+ + NADH ⇌ 3-Hydroxypentoyl-CoA + NAD+  (cytosol)
   Genes: k141_52_5
   MetaNetX MNXR100745

36. 3-hydroxyacyl-CoA dehydratase (3-hydroxypentanoyl-CoA) (VECOAH)
   3-Hydroxypentoyl-CoA ⇌ H2O + Pent-2-enoyl-CoA  (cytosol)
   Genes: k141_52_5 or k141_64_15 or k141_75_161
   MetaNetX MNXR105198

37. 3-hydroxyacyl-CoA dehydrogenase (3-oxohexadecanoyl-CoA) (HACD7), EC 1.1.1.211, 1.1.1.35
   3-Oxohexadecanoyl-CoA + H+ + NADH ⇌ (S)-3-Hydroxyhexadecanoyl-CoA + NAD+  (cytosol)
   Genes: k141_52_5 or k141_64_90
   Rhea 31159, 31160; KEGG R04737; MetaNetX MNXR100548

38. 3-hydroxyacyl-CoA dehydrogenase (3-oxohexadecanoyl-CoA) (HACD7i), EC 1.1.1.211, 1.1.1.35
   (S)-3-Hydroxyhexadecanoyl-CoA + NAD+ → 3-Oxohexadecanoyl-CoA + H+ + NADH  (cytosol)
   Genes: k141_52_5 or k141_64_90
   Rhea 31159, 31160; KEGG R04737; MetaNetX MNXR100548

39. 3-hydroxyacyl-CoA dehydrogenase (3-oxotetradecanoyl-CoA) (HACD6), EC 1.1.1.211, 1.1.1.35
   3-Oxotetradecanoyl-CoA + H+ + NADH ⇌ (S)-3-Hydroxytetradecanoyl-CoA + NAD+  (cytosol)
   Genes: k141_52_5 or k141_64_90
   Rhea 31167, 31168; KEGG R04739; MetaNetX MNXR100547

40. 3-hydroxyacyl-CoA dehydrogenase (3-oxotetradecanoyl-CoA) (HACD6i), EC 1.1.1.211, 1.1.1.35
   (S)-3-Hydroxytetradecanoyl-CoA + NAD+ → 3-Oxotetradecanoyl-CoA + H+ + NADH  (cytosol)
   Genes: k141_52_5 or k141_64_90
   Rhea 31167, 31168; KEGG R04739; MetaNetX MNXR100547

41. Acyl-CoA dehydrogenase (octanoyl-CoA) (ACOAD3f), EC 1.3.3.6, 1.3.8.7, 1.3.8.8, 1.3.99.-, 1.3.99.3
   FAD + Octanoyl-CoA (n-C8:0CoA) ⇌ FADH2 + Trans-Oct-2-enoyl-CoA  (cytosol)
   Genes: k141_51_32 or k141_75_158
   Rhea 30943, 30944; KEGG R03777; MetaNetX MNXR95304

42. 3-hydroxyacyl-CoA dehydratase (3-hydroxyoctanoyl-CoA) (ECOAH3), EC 4.2.1.17, 4.2.1.74
   (S)-3-Hydroxyoctanoyl-CoA ⇌ H2O + Trans-Oct-2-enoyl-CoA  (cytosol)
   Genes: k141_108_278 or k141_52_5 or k141_64_15 or k141_64_90 or k141_75_161
   Rhea 31199, 31200; KEGG R04746; MetaNetX MNXR97888

43. 3-hydroxyacyl-CoA dehydrogenase (3-oxodecanoyl-CoA) (HACD4), EC 1.1.1.211, 1.1.1.35
   3-Oxodecanoyl-CoA + H+ + NADH ⇌ (S)-3-Hydroxydecanoyl-CoA + NAD+  (cytosol)
   Genes: k141_52_5 or k141_64_90
   Rhea 31187, 31188; KEGG R04743; MetaNetX MNXR100545

44. 3-hydroxyacyl-CoA dehydratase (3-hydroxydecanoyl-CoA) (ECOAH4), EC 4.2.1.17, 4.2.1.74
   (S)-3-Hydroxydecanoyl-CoA ⇌ Trans-Dec-2-enoyl-CoA + H2O  (cytosol)
   Genes: k141_108_278 or k141_52_5 or k141_64_15 or k141_64_90 or k141_75_161
   Rhea 31191, 31192; KEGG R04744; MetaNetX MNXR97889

45. Acyl-CoA dehydrogenase (decanoyl-CoA) (ACOAD4f), EC 1.3.99.3
   Decanoyl-CoA (n-C10:0CoA) + FAD ⇌ Trans-Dec-2-enoyl-CoA + FADH2  (cytosol)
   Genes: k141_51_32 or k141_75_158
   MetaNetX MNXR95298

46. 3-hydroxyacyl-CoA dehydrogenase (3-oxodecanoyl-CoA) (HACD4i), EC 1.1.1.211, 1.1.1.35
   (S)-3-Hydroxydecanoyl-CoA + NAD+ → 3-Oxodecanoyl-CoA + H+ + NADH  (cytosol)
   Genes: k141_52_5 or k141_64_90
   Rhea 31187, 31188; KEGG R04743; MetaNetX MNXR100545

47. Acyl-CoA dehydrogenase (hexanoyl-CoA) (ACOAD2f), EC 1.3.99.3
   FAD + Hexanoyl-CoA (n-C6:0CoA) ⇌ FADH2 + Trans-Hex-2-enoyl-CoA  (cytosol)
   Genes: k141_51_32 or k141_75_158
   MetaNetX MNXR95303

48. 3-hydroxyacyl-CoA dehydratase (3-hydroxyhexanoyl-CoA) (ECOAH2), EC 4.2.1.17, 4.2.1.74
   (S)-3-Hydroxyhexanoyl-CoA ⇌ H2O + Trans-Hex-2-enoyl-CoA  (cytosol)
   Genes: k141_108_278 or k141_52_5 or k141_64_15 or k141_64_90 or k141_75_161
   Rhea 30547, 30548; KEGG R04749; MetaNetX MNXR97886

49. 3-hydroxyacyl-CoA dehydrogenase (3-oxooctanoyl-CoA) (HACD3), EC 1.1.1.211, 1.1.1.35
   3-Oxooctanoyl-CoA + H+ + NADH ⇌ (S)-3-Hydroxyoctanoyl-CoA + NAD+  (cytosol)
   Genes: k141_52_5 or k141_64_90
   Rhea 31195, 31196; KEGG R04745; MetaNetX MNXR100544

50. 3-hydroxyacyl-CoA dehydrogenase (3-oxooctanoyl-CoA) (HACD3i), EC 1.1.1.211, 1.1.1.35
   (S)-3-Hydroxyoctanoyl-CoA + NAD+ → 3-Oxooctanoyl-CoA + H+ + NADH  (cytosol)
   Genes: k141_52_5 or k141_64_90
   Rhea 31195, 31196; KEGG R04745; MetaNetX MNXR100544

51. Acyl-CoA dehydrogenase (butanoyl-CoA) (ACOAD1f), EC 1.3.3.6, 1.3.8.1, 1.3.8.7, 1.3.99.-, 1.3.99.3
   Butanoyl-CoA + FAD → Crotonoyl-CoA + FADH2  (cytosol)
   Genes: k141_51_32 or k141_75_158
   Rhea 24004, 24005; KEGG R01175; MetaNetX MNXR95302

52. 3-hydroxyacyl-CoA dehydrogenase (3-oxohexanoyl-CoA) (HACD2), EC 1.1.1.211, 1.1.1.35
   3-Oxohexanoyl-CoA + H+ + NADH ⇌ (S)-3-Hydroxyhexanoyl-CoA + NAD+  (cytosol)
   Genes: k141_52_5 or k141_64_90
   Rhea 31143, 31144; KEGG R04748; MetaNetX MNXR100543

53. 3-hydroxyacyl-CoA dehydrogenase (3-oxohexanoyl-CoA) (HACD2i), EC 1.1.1.211, 1.1.1.35
   (S)-3-Hydroxyhexanoyl-CoA + NAD+ → 3-Oxohexanoyl-CoA + H+ + NADH  (cytosol)
   Genes: k141_52_5 or k141_64_90
   Rhea 31143, 31144; KEGG R04748; MetaNetX MNXR100543

54. 3-hydroxyacyl-CoA dehydrogenase (acetoacetyl-CoA) (HACD1i), EC 1.1.1.35
   (S)-3-Hydroxybutanoyl-CoA + NAD+ → Acetoacetyl-CoA + H+ + NADH  (cytosol)
   Genes: k141_52_5 or k141_64_90
   Rhea 30799, 30800; KEGG R01975; MetaNetX MNXR100541

55. 3-ketoacyl-CoA thiolase (KAT1), EC 2.3.1.9
   Acetoacetyl-CoA + CoA → 2 Acetyl-CoA  (cytosol)
   Genes: k141_52_6 or k141_64_91 or k141_68_28
   Rhea 21036, 21037; KEGG R00238; MetaNetX MNXR95194

56. 3-hydroxyacyl-CoA dehydrogenase (3-oxooctadecanoyl-CoA), peroxisomal (HACD8), EC 1.1.1.35
   3-Oxooctadecanoyl-CoA + H+ + NADH ⇌ (S)-3-Hydroxyoctadecanoyl-CoA + NAD+  (cytosol)
   Genes: k141_52_5 or k141_64_90
   MetaNetX MNXR100549

57. 3-hydroxyacyl-CoA dehydrogenase (3-oxooctadecanoyl-CoA) (HACD8i), EC 1.1.1.35
   (S)-3-Hydroxyoctadecanoyl-CoA + NAD+ → 3-Oxooctadecanoyl-CoA + H+ + NADH  (cytosol)
   Genes: k141_52_5 or k141_64_90 or k141_75_161
   MetaNetX MNXR100549